D-Glutamine and D-glutamate metabolism in Lentilactobacillus parabuchneri
Subsystem of Lactobacillus parabuchneri strain FAM23281 (Tjmoutinho/Lactobacillus), a genome-scale metabolic model of Lentilactobacillus parabuchneri. It holds 3 reactions and 3 genes.
The model file names no subsystems; reactions are grouped by the subsystem or pathway that their identifiers have in BiGG, VMH, KEGG or MetaCyc, so a group may be only a fragment of its pathway.

1. glutamate racemase (rxn00193_c), EC 5.1.1.3
   L-Glutamate <-> D-Glutamate  (cytosol)
   Genes: 152331__SBML_DOT!SBML_DOT__peg_._19 or 152331__SBML_DOT!SBML_DOT__peg_._1347

2. UDP-N-acetylmuramoyl-L-alanine:D-glutamate ligase(ADP-forming) (rxn02008_c), EC 6.3.2.9
   ATP + D-Glutamate + UDP-N-acetylmuramoyl-L-alanine -> ADP + Phosphate + H+ + UDP-N-acetylmuramoyl-L-alanyl-D-glutamate  (cytosol)
   Genes: 152331__SBML_DOT!SBML_DOT__peg_._265

3. UDP-N-acetylmuramate:L-alanine ligase (ADP-forming) (rxn02286_c), EC 6.3.2.8
   ATP + L-Alanine + UDP-MurNAc -> ADP + Phosphate + H+ + UDP-N-acetylmuramoyl-L-alanine  (cytosol)